One subsystem of 102611.3 (emmamglass/PATHGENN), a genome-scale metabolic model of Helicobacter pylori J166: 14 reactions and 14 genes.
The model file names no subsystems; reactions are grouped by the subsystem or pathway that their identifiers have in BiGG, VMH, KEGG or MetaCyc, so a group may be only a fragment of its pathway.
The model names genes by KEGG entries, such as hpl:HPB8_1253. These are probably homologs, not this organism's own genes.

- 2-Oxosuccinamate + H2O ⇌ NH3 + Oxaloacetate in the cytosol. 2-Oxosuccinamate amidohydrolase (EC 3.5.1.-, 3.5.1.3), encoded by hpl:HPB8_1253.
- 2-Oxoglutarate + L-Aspartate ⇌ Oxaloacetate + L-Glutamate in the cytosol. 2-oxoglutarate-glutamate aminotransferase (EC 2.6.1.1), encoded by hpl:HPB8_876.
- H2O + NADP + L-Glutamate ⇌ NADPH + NH3 + 2-Oxoglutarate + H+ in the cytosol. Glutamate Dehydrogenase 2 (EC 1.4.1.3, 1.4.1.4), encoded by heg:HPGAM_05515 or fpe:Ferpe_2010.
- 2-Oxoglutaramate + H2O ⇌ NH3 + 2-Oxoglutarate in the cytosol. 2-Oxoglutaramate amidohydrolase (EC 3.5.1.-, 3.5.1.111, 3.5.1.3), encoded by hpl:HPB8_1253.
- NADP + 2 L-Glutamate ⇌ NADPH + 2-Oxoglutarate + L-Glutamine + H+ in the cytosol. GOGAT (EC 1.4.1.13), encoded by fpe:Ferpe_2010.
- H2O + L-Glutamine → NH3 + L-Glutamate in the cytosol. GLUN (EC 3.5.1.2, 3.5.1.38, 6.3.5.4), encoded by hen:HPSNT_06205 or haxi:HAALTHF_04080n or hpn:HPIN_04680.
- ATP + NH3 + L-Glutamate → ADP + Phosphate + L-Glutamine + H+ in the cytosol. Glutamate-Ammonia Ligase (EC 6.3.1.2), encoded by hpl:HPB8_728.
- L-Glutamine + D-fructose-6-phosphate ⇌ L-Glutamate + D-Glucosamine phosphate in the cytosol. Glucosamine--Fructose-6-Phosphate Aminotransferase (Isomerizing) (EC 2.6.1.16), encoded by heb:U063_1549.
- 1-Pyrroline-5-carboxylate + 2 H2O + NADP ⇌ NADPH + L-Glutamate + H+ in the cytosol. (S)-1-Pyrroline-5-Carboxylate:Nadp+ Oxidoreductase (EC 1.5.1.12), encoded by hpl:HPB8_1512.
- 2 H2O + NAD + 1-Pyrroline-5-carboxylate ⇌ NADH + L-Glutamate + H+ in the cytosol. 1-Pyrroline-5-Carboxylate Dehydrogenase (EC 1.5.1.12), encoded by hpl:HPB8_1512.
- L-Asparagine + H2O → NH3 + L-Aspartate in the cytosol. ASNN (EC 3.5.1.1, 3.5.1.38), encoded by hpy:HP0723.
- L-Aspartate ⇌ NH3 + Fumarate in the cytosol. L-Aspartate ammonia-lyase (EC 3.5.1.38, 4.3.1.1), encoded by hpl:HPB8_851.
- L-Alanine + Glyoxalate ⇌ Pyruvate + Glycine in the cytosol. Alanine--Glyoxylate Aminotransferase (EC 2.6.1.44), encoded by psyc:DABAL43B_1131.
- H2O + NAD + L-Alanine ⇌ NADH + NH3 + Pyruvate + H+ in the cytosol. L-Alanine:NAD+ oxidoreductase (deaminating) (EC 1.4.1.1), encoded by hpl:HPB8_1700.

Subsystem: Alanine, aspartate and glutamate metabolism